Carbohydrates and related molecules in Bhargavaea cecembensis B C2
Subsystem of EMBL GEMs Bhargavaea cecembensis B C2, a genome-scale metabolic model of Bhargavaea cecembensis B C2. It holds 10 reactions and 8 genes.
The model file names no subsystems; reactions are grouped by the subsystem or pathway that their identifiers have in BiGG, VMH, KEGG or MetaCyc, so a group may be only a fragment of its pathway.

- H2O + NAD+ + Propanal -> 2 H+ + NADH + Propionate (n-C3:0) in the cytosol. Aldehyde dehydrogenase  propanal  NAD, encoded by WP_040227011.1.
- H2O + NAD+ + Aminoacetaldehyde -> Glycine + H+ + NADH in the cytosol. Aldehyde dehydrogenase  aminoacetaldehyde  NAD, encoded by WP_040227011.1.
- H2O + NAD+ + Hexanal -> 2 H+ + Hexanoate (n-C6:0) + NADH in the cytosol. Aldehyde dehydrogenase  hexanal  NAD (EC 1.2.1.3, 1.2.1.36, 1.2.1.48), encoded by WP_040227011.1.
- L-Arabinose + H+ + NADPH <-> NADP+ + L Arabinitol in the cytosol. Arabinose reductase (EC 1.1.1.2, 1.1.1.21), encoded by WP_040224845.1.
- H2O + Formamide -> Formate + Ammonium in the cytosol. FORAMD (EC 3.5.1.49), no gene assigned.
- 2 Glyoxylate + H+ -> CO2 + 2 Hydroxy 3 oxopropanoate in the cytosol. Glyoxalate carboligase (EC 4.1.1.47), encoded by WP_098049669.1.
- (R)-Glycerate + NAD+ <-> H+ + NADH + 2 Hydroxy 3 oxopropanoate in the cytosol. 2 hydroxy 3 oxopropionate reductase  NAD (EC 1.1.1, 1.1.1.60), encoded by WP_040227870.1.
- ATP + 2-Inosose -> ADP + Dihydroxyacetone phosphate + 2 H+ + Malonate semialdehyde in the cytosol. Inositol catabolic reactions  lumped, no gene assigned.
- FADH2 [cytosol] + 2 H+ [extracellular space] + Menaquinone 7 [cytosol] -> FAD [cytosol] + 2 H+ [cytosol] + Menaquinol 7 [cytosol]. Succinate dehydrogenase, encoded by WP_040228986.1 and WP_040228987.1 and WP_040228988.1.
- H+ + L-tartrate -> CO2 + (R)-Glycerate in the cytosol. Tartrate decarboxylase (EC 4.1.1.73), encoded by WP_040226563.1.